Riboflavin metabolism in Pseudodesulfovibrio aespoeensis Aspo-2
Subsystem of KBase model GCF_000176915.2, a genome-scale metabolic model of Pseudodesulfovibrio aespoeensis Aspo-2. It holds 9 reactions and 6 genes.
The model file names no subsystems; reactions are grouped by the subsystem or pathway that their identifiers have in BiGG, VMH, KEGG or MetaCyc, so a group may be only a fragment of its pathway.

- D-Ribulose5-phosphate => Formate + H+ + 3-4-dihydroxy-2-butanone4-phosphate in the cytosol. D-ribulose 5-phosphate formate-lyase (L-3,4-dihydroxybutan-2-one 4-phosphate-forming) (EC 4.1.99.12), encoded by DAES_RS13810 and DAES_RS14140.
- 4--1-D-Ribitylamino-5-aminouracil + 3-4-dihydroxy-2-butanone4-phosphate <=> 2 H2O + Phosphate + H+ + 6-7-Dimethyl-8--1-D-ribityllumazine in the cytosol. 5-amino-6-(D-ribitylamino)uracil butanedionetransferase (EC 2.5.1.78), encoded by DAES_RS14145.
- H+ + 2 6-7-Dimethyl-8--1-D-ribityllumazine => Riboflavin + 4--1-D-Ribitylamino-5-aminouracil in the cytosol. 6,7-Dimethyl-8-(1-D-ribityl)lumazine:6,7-dimethyl-8-(1-D-ribityl)lumazine 2,3-butanediyltransferase (EC 2.5.1.9), encoded by DAES_RS14130.
- ATP + Riboflavin <=> ADP + FMN + H+ in the cytosol. ATP:riboflavin 5'-phosphotransferase (EC 2.7.1.26), encoded by DAES_RS04355.
- ATP + FMN => PPi + FAD in the cytosol. ATP:FMN adenylyltransferase (EC 2.7.7.2), encoded by DAES_RS04355.
- 3 H2O + GTP => PPi + Formate + 3 H+ + 2,5-Diamino-6-(5'-phosphoribosylamino)-4-pyrimidineone in the cytosol. GTP 7,8-8,9-dihydrolase (diphosphate-forming) (EC 3.5.4.25), encoded by DAES_RS14140.
- H2O + H+ + 2,5-Diamino-6-(5'-phosphoribosylamino)-4-pyrimidineone => NH3 + 5-Amino-6--5-phosphoribosylaminouracil in the cytosol. 2,5-Diamino-6-hydroxy-4-(5-phosphoribosylamino)-pyrimidine 2-aminohydrolase (EC 3.5.4.26), encoded by DAES_RS14115.
- NADP + 5-Amino-6--5-phosphoribitylaminouracil <=> NADPH + H+ + 5-Amino-6--5-phosphoribosylaminouracil in the cytosol. 5-amino-6-(5-phosphoribitylamino)uracil:NADP+ 1'-oxidoreductase (EC 1.1.1.193), encoded by DAES_RS14115.
- H2O + 5-Amino-6--5-phosphoribitylaminouracil => Phosphate + 4--1-D-Ribitylamino-5-aminouracil in the cytosol. pyrimidine phosphatase (EC 3.1.3.-, 3.1.3.104), no gene assigned.